halo_metacyc_kegg (Halo-GEM): reductive TCA cycle I
Organism: an organism that the file does not name
9 reactions and 12 genes.

- citrate <=> cis-aconitate + H2O in the system. citrate dehydratase;aconitase;aconitate hydratase;citrate hydro-lyase;citrate hydro-lyase (cis-aconitate-forming);Cytoplasmic aconitate hydratase, encoded by TD01GL001250 or TD01GL003213.
- cis-aconitate + H2O <=> D-threo-isocitrate in the system. D-threo-isocitrate hydro-lyase (cis-aconitate-forming);aconitate hydratase;aconitase, encoded by TD01GL003213.
- NADP+ + D-threo-isocitrate <=> 2-oxoglutarate + CO2 + NADPH in the system. NADP+-dependent isocitrate dehydrogenase;NADP-dependent isocitrate dehydrogenase (EC 1.1.1.42), encoded by TD01GL001107.
- ATP + pyruvate + H2O <=> AMP + phosphoenolpyruvate + 2 H+ + phosphate in the system. phosphoenolpyruvate synthetase;pyruvate, water dikinase (EC 2.7.9.2), encoded by TD01GL001683.
- hydrogencarbonate + phosphoenolpyruvate => oxaloacetate + phosphate in the system. phosphoenolpyruvate carboxylase (EC 4.1.1.31), encoded by TD01GL002218.
- (S)-malate + NAD+ <=> NADH + oxaloacetate + H+ in the system. malate dehydrogenase;malate dehydrogenase (NAD-linked);malate dehydrogenase (NAD) (EC 1.1.1.37), encoded by TD01GL002551.
- (S)-malate <=> fumarate + H2O in the system. fumarase;fumarase B;fumarate hydratase;fumarase C;fumarase A (EC 4.2.1.2), encoded by TD01GL001658 or TD01GL001890.
- fumarate + MQH2 <=> Menaquinones + succinate in the system. fumarate reductase (EC 1.3.5.4), encoded by TD01GL002096 or TD01GL002097.
- ATP + coenzyme A + succinate <=> ADP + phosphate + succinyl-CoA in the system. succinyl-CoA synthetase;succinyl-CoA ligase;succinate-CoA ligase;succinyl-CoA synthetase (ADP-forming);Succinyl-CoA ligase (EC 6.2.1.5), encoded by TD01GL001061 or TD01GL001062.

Genes: TD01GL001250, TD01GL003213, TD01GL001683, TD01GL002218, TD01GL001658, TD01GL001890, TD01GL002096, TD01GL002097, TD01GL002551, TD01GL001061, TD01GL001062, TD01GL001107